Pathway: Metabolic pathways - Glaesserella parasuis ZJ0906 (part 4 of 5)
KEGG pathway hpaz01100
Organism: Glaesserella parasuis ZJ0906 (Prokaryotes > Bacteria > other Gammaproteobacteria > Glaesserella)
Derived from the reference map by orthology, which does not show that the pathway is active here.

[Further reactions]
- Adenylyl-[sulfur-carrier protein] <=> Thiocarboxy-[sulfur-carrier protein]. [Enzyme]-S-sulfanylcysteine + Adenylyl-[sulfur-carrier protein] + Reduced acceptor <=> AMP + Thiocarboxy-[sulfur-carrier protein] + [Enzyme]-cysteine + Acceptor (R07461, EC 2.8.1.4). Catalysed by tRNA uracil 4-sulfurtransferase: K756_05470.
- Thiamin monophosphate <=> Thiamin diphosphate. ATP + Thiamin monophosphate <=> ADP + Thiamin diphosphate (R00617, EC 2.7.4.16). Catalysed by thiamine-monophosphate kinase: K756_07215.
- 5-Carboxy-2-pentenoyl-CoA <=> (3S)-3-Hydroxyadipyl-CoA. 5-Carboxy-2-pentenoyl-CoA + H2O <=> (3S)-3-Hydroxyadipyl-CoA (R06942, EC 4.2.1.17). Catalysed by 3-hydroxyacyl-CoA dehydrogenase / enoyl-CoA hydratase / 3-hydroxybutyryl-CoA epimerase: K756_05955.
- (3S)-3-Hydroxyadipyl-CoA <=> 3-Oxoadipyl-CoA. (3S)-3-Hydroxyadipyl-CoA + NAD+ <=> 3-Oxoadipyl-CoA + NADH + H+ (R06941, EC 1.1.1.35). Catalysed by 3-hydroxyacyl-CoA dehydrogenase / enoyl-CoA hydratase / 3-hydroxybutyryl-CoA epimerase: K756_05955.
- 3-Oxoadipyl-CoA <=> Succinyl-CoA. Succinyl-CoA + Acetyl-CoA <=> CoA + 3-Oxoadipyl-CoA (R00829, EC 2.3.1.16). Catalysed by acetyl-CoA acyltransferase: K756_05960.
- Coproporphyrin III <=> Fe-coproporphyrin III. Fe-coproporphyrin III + 2 H+ <=> Coproporphyrin III + Fe2+ (R11329, EC 4.99.1.9). Catalysed by protoporphyrin/coproporphyrin ferrochelatase: K756_11635.
- Nicotinate D-ribonucleotide <=> Deamino-NAD+. ATP + Nicotinate D-ribonucleotide <=> Diphosphate + Deamino-NAD+ (R03005, EC 2.7.7.1). Catalysed by HTH-type transcriptional regulator, transcriptional repressor of NAD biosynthesis genes: K756_10095.
- (Z)-But-2-ene-1,2,3-tricarboxylate <=> (2S,3R)-3-Hydroxybutane-1,2,3-tricarboxylate. (2S,3R)-3-Hydroxybutane-1,2,3-tricarboxylate <=> (Z)-But-2-ene-1,2,3-tricarboxylate + H2O (R04425, EC 4.2.1.99). Catalysed by aconitate hydratase 2 / 2-methylisocitrate dehydratase: K756_07295.
- L-Leucine <=> 4-Methyl-2-oxopentanoate. L-Leucine + 2-Oxoglutarate <=> 4-Methyl-2-oxopentanoate + L-Glutamate (R01090, EC 2.6.1.42). Catalysed by branched-chain amino acid aminotransferase: K756_08135.
- Oxaloacetate <=> L-Aspartate. L-Aspartate + 2-Oxoglutarate <=> Oxaloacetate + L-Glutamate (R00355, EC 2.6.1.1). Catalysed by aspartate aminotransferase: K756_04415.
- Pyruvate <=> L-Alanine. L-Alanine + 2-Oxoglutarate <=> Pyruvate + L-Glutamate (R00258, EC 2.6.1.2). Catalysed by alanine-synthesizing transaminase: K756_00375.
- N-Acetyl-L-citrulline <=> L-Citrulline. N-Acetyl-L-citrulline + H2O <=> Acetate + L-Citrulline (R09107, EC 3.5.1.16). Catalysed by acetylornithine deacetylase: K756_03650.
- Anthraniloyl-CoA <=> 2-Methylquinolin-4-ol. Anthraniloyl-CoA + 2 Malonyl-CoA <=> 2-Methylquinolin-4-ol + 3 CO2 + 3 CoA (R12049, EC 2.3.1.-). Catalysed by acyl carrier protein: acpP (K756_11370).
- Indoleglycerol phosphate <=> Indole. Indoleglycerol phosphate <=> Indole + D-Glyceraldehyde 3-phosphate (R02340, EC 4.2.1.20). Catalysed by tryptophan synthase alpha chain: trpA; tryptophan synthase beta chain: K756_09990.
- 5,10-Methylenetetrahydrofolate <=> 5-Methyltetrahydrofolate. 5-Methyltetrahydrofolate + NAD+ <=> 5,10-Methylenetetrahydrofolate + NADH + H+ (R07168, EC 1.5.1.54). Catalysed by methylenetetrahydrofolate reductase (NADH): K756_07305.
- 2-Oxo-3-hydroxy-4-phosphobutanoate <=> O-Phospho-4-hydroxy-L-threonine. O-Phospho-4-hydroxy-L-threonine + 2-Oxoglutarate <=> 2-Oxo-3-hydroxy-4-phosphobutanoate + L-Glutamate (R05085, EC 2.6.1.52). Catalysed by phosphoserine aminotransferase: K756_04800.
- Thiamin monophosphate <=> Thiamine. Thiamin monophosphate + H2O <=> Thiamine + Orthophosphate (R02135, EC 3.1.3.100). Catalysed by ribosome biogenesis GTPase / thiamine phosphate phosphatase: K756_01290.
- UDP-N-acetyl-alpha-D-glucosamine <=> UDP-2-acetamido-4-dehydro-2,6-dideoxyglucose. UDP-N-acetyl-alpha-D-glucosamine <=> UDP-2-acetamido-4-dehydro-2,6-dideoxyglucose + H2O (R10266, EC 4.2.1.135). Catalysed by UDP-N-acetylglucosamine 4,6-dehydratase: K756_06875.
- L-Threonine <=> 2-Oxobutanoate. L-Threonine <=> 2-Oxobutanoate + Ammonia (R00996, EC 4.3.1.19). Catalysed by threonine dehydratase: K756_01550.
- 7,8-Dihydroneopterin 3'-triphosphate <=> 6-Pyruvoyltetrahydropterin. 7,8-Dihydroneopterin 3'-triphosphate <=> 6-Pyruvoyltetrahydropterin + Triphosphate (R04286, EC 4.2.3.12). Catalysed by 6-pyruvoyltetrahydropterin/6-carboxytetrahydropterin synthase: K756_08195.
- N-Acetyl-D-mannosamine <=> N-Acetyl-D-mannosamine 6-phosphate. ATP + N-Acetyl-D-mannosamine <=> ADP + N-Acetyl-D-mannosamine 6-phosphate (R02705, EC 2.7.1.60). Catalysed by N-acylmannosamine kinase: K756_00590.
- N-Acetylneuraminate <=> CMP-N-acetylneuraminate. CTP + N-Acetylneuraminate <=> Diphosphate + CMP-N-acetylneuraminate (R01117, EC 2.7.7.43). Catalysed by N-acylneuraminate cytidylyltransferase: K756_06940, K756_07665.
- (2R)-3-Sulfolactate <=> 3-Sulfopyruvate. (2R)-3-Sulfolactate + NAD+ <=> 3-Sulfopyruvate + NADH + H+ (R07136, EC 1.1.1.37). Catalysed by malate dehydrogenase: K756_02245.
- N-Acetylornithine <=> L-Ornithine. N-Acetylornithine + H2O <=> Acetate + L-Ornithine (R00669, EC 3.5.1.16). Catalysed by acetylornithine deacetylase: K756_03650.
- L-Aspartate 4-semialdehyde <=> L-2,4-Diaminobutanoate. L-Glutamate + L-Aspartate 4-semialdehyde <=> 2-Oxoglutarate + L-2,4-Diaminobutanoate (R06977, EC 2.6.1.76). Catalysed by diaminobutyrate-2-oxoglutarate transaminase: K756_00185.
- 3-Oxopropanoate <=> Acetyl-CoA. 3-Oxopropanoate + CoA + NAD+ <=> Acetyl-CoA + CO2 + NADH + H+ (R00705, EC 1.2.1.18, 1.2.1.27). Catalysed by malonate-semialdehyde dehydrogenase (acetylating) / methylmalonate-semialdehyde dehydrogenase: K756_10545.
- 3-Oxopropanoate <=> Acetyl-CoA. 3-Oxopropanoate + CoA + NADP+ <=> Acetyl-CoA + CO2 + NADPH + H+ (R00706, EC 1.2.1.18). Catalysed by malonate-semialdehyde dehydrogenase (acetylating) / methylmalonate-semialdehyde dehydrogenase: K756_10545.
- L-Serine <=> Pyruvate. L-Serine <=> Pyruvate + Ammonia (R00220, EC 4.3.1.19). Catalysed by threonine dehydratase: K756_01550.
- 8-Amino-7-(carboxyamino)nonanoate <=> Dethiobiotin. 8-Amino-7-(carboxyamino)nonanoate + ATP <=> Dethiobiotin + ADP + Orthophosphate (R12934, EC 6.3.3.3). Catalysed by dethiobiotin synthetase: bioD.
- Decaprenol phosphate + UDP-N-acetyl-D-glucosamine <=> GlcNAc-pyrophosphoryldecaprenol. UDP-N-acetyl-D-glucosamine + Decaprenol phosphate <=> UMP + GlcNAc-pyrophosphoryldecaprenol (R12075, EC 2.7.8.35). Catalysed by UDP-GlcNAc:undecaprenyl-phosphate/decaprenyl-phosphate GlcNAc-1-phosphate transferase: K756_11795.
- S-Adenosyl-L-methionine <=> S-Adenosyl-L-homocysteine. S-Adenosyl-L-methionine + DNA cytosine <=> S-Adenosyl-L-homocysteine + 5-Methylcytosine in DNA (R04858, EC 2.1.1.37). Catalysed by DNA (cytosine-5)-methyltransferase 1: K756_02665, K756_04120, K756_05260, K756_08095.
- 1D-myo-Inositol 3-phosphate <=> myo-Inositol. 1D-myo-Inositol 3-phosphate + H2O <=> myo-Inositol + Orthophosphate (R01187, EC 3.1.3.25). Catalysed by myo-inositol-1(or 4)-monophosphatase: K756_06545.
- gamma-L-Glutamylputrescine <=> gamma-Glutamyl-gamma-aminobutyraldehyde. gamma-L-Glutamylputrescine + H2O + Oxygen <=> gamma-Glutamyl-gamma-aminobutyraldehyde + Ammonia + Hydrogen peroxide (R07415, EC 1.4.3.-). Catalysed by gamma-glutamylputrescine oxidase: K756_08010.
- (S)-Malate <=> Pyruvate + CO2. (S)-Malate + NADP+ <=> Pyruvate + CO2 + NADPH + H+ (R00216, EC 1.1.1.40). Catalysed by malate dehydrogenase (oxaloacetate-decarboxylating)(NADP+): K756_07835.
- Dihydrolipoylprotein <=> Lipoylprotein. Dihydrolipoylprotein + NAD+ <=> Lipoylprotein + NADH + H+ (R03815, EC 1.8.1.4). Catalysed by dihydrolipoyl dehydrogenase: K756_03440.
- sn-Glycerol 3-phosphate <=> 1-Acyl-sn-glycerol 3-phosphate. sn-Glycerol 3-phosphate + Acyl-CoA <=> 1-Acyl-sn-glycerol 3-phosphate + CoA (R00851, EC 2.3.1.15). Catalysed by glycerol-3-phosphate O-acyltransferase: K756_07060.
- 1-Acyl-sn-glycerol 3-phosphate <=> Phosphatidate. Phosphatidate + CoA <=> 1-Acyl-sn-glycerol 3-phosphate + Acyl-CoA (R02241, EC 2.3.1.51). Catalysed by 1-acyl-sn-glycerol-3-phosphate acyltransferase: K756_08565.
- (S)-1-Pyrroline-5-carboxylate <=> L-Proline. L-Proline + NAD+ <=> (S)-1-Pyrroline-5-carboxylate + NADH + H+ (R01248, EC 1.5.1.2). Catalysed by pyrroline-5-carboxylate reductase: K756_02600.
- 1,6-Anhydro-N-acetyl-beta-muramate <=> N-Acetylmuramic acid 6-phosphate. ATP + 1,6-Anhydro-N-acetyl-beta-muramate + H2O <=> ADP + N-Acetylmuramic acid 6-phosphate (R12755, EC 2.7.1.170). Catalysed by anhydro-N-acetylmuramic acid kinase: anmK (K756_03165).
- L-Arogenate <=> L-Phenylalanine. L-Arogenate <=> L-Phenylalanine + H2O + CO2 (R00691, EC 4.2.1.51). Catalysed by chorismate mutase / prephenate dehydratase: K756_00240.
- N-Acetyl-D-glucosamine <=> N-Acetyl-D-glucosamine 6-phosphate. ATP + N-Acetyl-D-glucosamine <=> ADP + N-Acetyl-D-glucosamine 6-phosphate (R01201, EC 2.7.1.59). Catalysed by N-acetylglucosamine kinase: K756_00360.
- Starch <=> D-Glucose 1-phosphate. Starch + Orthophosphate <=> Amylose + D-Glucose 1-phosphate (R02111, EC 2.4.1.1). Catalysed by glycogen phosphorylase: K756_05830, K756_06610; 4-alpha-glucanotransferase: malQ (K756_05355); glycogen debranching enzyme: K756_05105.
- Hexadecanoic acid <=> Palmitoyl-CoA. ATP + Hexadecanoic acid + CoA <=> AMP + Palmitoyl-CoA + Diphosphate (R01280, EC 6.2.1.3). Catalysed by long-chain-fatty-acid---CoA ligase: K756_05450, K756_11415.
- D-Ribose 5-phosphate <=> 5-Phospho-alpha-D-ribose 1-diphosphate. ATP + D-Ribose 5-phosphate <=> AMP + 5-Phospho-alpha-D-ribose 1-diphosphate (R01049, EC 2.7.6.1). Catalysed by ribose-phosphate pyrophosphokinase: K756_08805.
- 2-Oxoadipate <=> Glutaryl-CoA. 2-Oxoadipate + CoA + NAD+ <=> Glutaryl-CoA + CO2 + NADH + H+ (R01933, EC 1.2.1.-). Catalysed by dihydrolipoyl dehydrogenase: K756_03440; 2-oxoglutarate dehydrogenase E2 component (dihydrolipoamide succinyltransferase): K756_05845.
- Malonyl-[acyl-carrier protein] + Hexadecanoyl-[acp] <=> 3-Oxostearoyl-[acp]. Hexadecanoyl-[acp] + Malonyl-[acyl-carrier protein] <=> 3-Oxostearoyl-[acp] + Acyl-carrier protein + CO2 (R07762, EC 2.3.1.41). Catalysed by 3-oxoacyl-[acyl-carrier-protein] synthase I: K756_07960.
- 3-Oxostearoyl-[acp] <=> (3R)-3-Hydroxyoctadecanoyl-[acyl-carrier protein]. 3-Oxostearoyl-[acp] + NADPH + H+ <=> (3R)-3-Hydroxyoctadecanoyl-[acyl-carrier protein] + NADP+ (R07763, EC 1.1.1.100). Catalysed by 3-oxoacyl-[acyl-carrier protein] reductase: fabG.
- (3R)-3-Hydroxyoctadecanoyl-[acyl-carrier protein] <=> (2E)-Octadecenoyl-[acp]. (3R)-3-Hydroxyoctadecanoyl-[acyl-carrier protein] <=> (2E)-Octadecenoyl-[acp] + H2O (R07764, EC 2.3.1.-, 4.2.1.-). Catalysed by 3-hydroxyacyl-[acyl-carrier-protein] dehydratase: fabZ.
- (2E)-Octadecenoyl-[acp] <=> Octadecanoyl-[acyl-carrier protein]. (2E)-Octadecenoyl-[acp] + NADH + H+ <=> Octadecanoyl-[acyl-carrier protein] + NAD+ (R07765, EC 1.3.1.9). Catalysed by enoyl-[acyl-carrier protein] reductase I: K756_03325.
- CoA <=> Acyl-carrier protein. CoA + Apo-[acyl-carrier protein] <=> Adenosine 3',5'-bisphosphate + Acyl-carrier protein (R01625, EC 2.7.8.-). Catalysed by 4'-phosphopantetheinyl transferase: K756_10265.
- Pantetheine 4'-phosphate <=> Dephospho-CoA. Dephospho-CoA + H2O <=> Pantetheine 4'-phosphate + AMP (R03036, EC 3.6.1.9). Catalysed by nucleoside triphosphate diphosphatase: K756_04820.
- (S)-3-Hydroxybutanoyl-CoA <=> (R)-3-Hydroxybutanoyl-CoA (R03276, EC 5.1.2.3). Catalysed by 3-hydroxyacyl-CoA dehydrogenase / enoyl-CoA hydratase / 3-hydroxybutyryl-CoA epimerase: K756_05955.
- Propanoyl-CoA <=> Propanoyl phosphate. Propanoyl-CoA + Orthophosphate <=> Propanoyl phosphate + CoA (R00921, EC 2.3.1.8). Catalysed by phosphate acetyltransferase: K756_04460.
- Propanoyl-CoA <=> 2-Methylacetoacetyl-CoA. Propanoyl-CoA + Acetyl-CoA <=> CoA + 2-Methylacetoacetyl-CoA (R00927, EC 2.3.1.16). Catalysed by acetyl-CoA acyltransferase: K756_05960.
- Fumarate <=> L-Aspartate. L-Aspartate <=> Fumarate + Ammonia (R00490, EC 4.3.1.1). Catalysed by aspartate ammonia-lyase: aspA (K756_01220).
- L-Glutamate <=> L-Glutamine. L-Glutamine + H2O <=> L-Glutamate + Ammonia (R00256, EC 6.3.5.5). Catalysed by carbamoyl-phosphate synthase large subunit: carB; carbamoyl-phosphate synthase small subunit: K756_08925.
- L-Glutamate <=> D-Glutamate (R00260, EC 5.1.1.3). Catalysed by glutamate racemase: K756_08870.
- 2-Oxoglutarate <=> L-Glutamate. 2 L-Glutamate + NADP+ <=> L-Glutamine + 2-Oxoglutarate + NADPH + H+ (R00114, EC 1.4.1.13). Catalysed by glutamate synthase (NADPH) large chain: K756_08450; glutamate synthase (NADPH) small chain: K756_08455.
- L-Glutamate <=> (S)-1-Pyrroline-5-carboxylate. (S)-1-Pyrroline-5-carboxylate + NAD+ + 2 H2O <=> L-Glutamate + NADH + H+ (R00707, EC 1.2.1.88). Catalysed by RHH-type transcriptional regulator, proline utilization regulon repressor / proline dehydrogenase / delta 1-pyrroline-5-carboxylate dehydrogenase: K756_08420.
- (4R)-4-Hydroxy-2-oxoglutarate <=> L-erythro-4-Hydroxyglutamate. L-erythro-4-Hydroxyglutamate + 2-Oxoglutarate <=> (4R)-4-Hydroxy-2-oxoglutarate + L-Glutamate (R05052, EC 2.6.1.1). Catalysed by aspartate aminotransferase: K756_04415.
- L-erythro-4-Hydroxyglutamate <=> L-1-Pyrroline-3-hydroxy-5-carboxylate. L-1-Pyrroline-3-hydroxy-5-carboxylate + NAD+ + 2 H2O <=> L-erythro-4-Hydroxyglutamate + NADH + H+ (R04444, EC 1.2.1.88). Catalysed by RHH-type transcriptional regulator, proline utilization regulon repressor / proline dehydrogenase / delta 1-pyrroline-5-carboxylate dehydrogenase: K756_08420.
- L-erythro-4-Hydroxyglutamate <=> L-1-Pyrroline-3-hydroxy-5-carboxylate. L-1-Pyrroline-3-hydroxy-5-carboxylate + NADP+ + 2 H2O <=> L-erythro-4-Hydroxyglutamate + NADPH + H+ (R04445, EC 1.2.1.88). Catalysed by RHH-type transcriptional regulator, proline utilization regulon repressor / proline dehydrogenase / delta 1-pyrroline-5-carboxylate dehydrogenase: K756_08420.
- L-erythro-4-Hydroxyglutamate <=> L-4-Hydroxyglutamate semialdehyde. L-erythro-4-Hydroxyglutamate + NADH + H+ <=> L-4-Hydroxyglutamate semialdehyde + NAD+ + H2O (R05051, EC 1.2.1.88). Catalysed by RHH-type transcriptional regulator, proline utilization regulon repressor / proline dehydrogenase / delta 1-pyrroline-5-carboxylate dehydrogenase: K756_08420.
- Pyridoxine <=> Pyridoxine phosphate. ATP + Pyridoxine <=> ADP + Pyridoxine phosphate (R01909, EC 2.7.1.35). Catalysed by pyridoxine kinase: K756_11325.
- Pyridoxine <=> Pyridoxine phosphate. Pyridoxine + Orthophosphate <=> Pyridoxine phosphate + H2O (R01911, EC 3.1.3.74). Catalysed by sugar-phosphatase / pyridoxal phosphatase: K756_09055.
- Pyruvate <=> Acetyl-CoA. Pyruvate + CoA + NAD+ <=> Acetyl-CoA + CO2 + NADH + H+ (R00209, EC 1.2.1.104). Catalysed by pyruvate dehydrogenase E1 component: aceE (K756_03430); dihydrolipoyl dehydrogenase: K756_03440; pyruvate dehydrogenase E2 component (dihydrolipoyllysine-residue acetyltransferase): K756_03435.
- Pyruvate <=> Acetyl-CoA. Acetyl-CoA + Formate <=> CoA + Pyruvate (R00212, EC 2.3.1.54). Catalysed by formate C-acetyltransferase: K756_06295.
- Pyruvate <=> (R)-Lactate. (R)-Lactate + NAD+ <=> Pyruvate + NADH + H+ (R00704, EC 1.1.1.28). Catalysed by D-lactate dehydrogenase: K756_08105.
- Pyruvate <=> L-Cysteine. L-Cysteine + H2O <=> Hydrogen sulfide + Pyruvate + Ammonia (R00782, EC 4.4.1.13). Catalysed by cysteine-S-conjugate beta-lyase: K756_06965.
- L-Cystine <=> Thiocysteine. L-Cystine + H2O <=> Pyruvate + Ammonia + Thiocysteine (R02408, EC 4.4.1.13). Catalysed by cysteine-S-conjugate beta-lyase: K756_06965.
- L-Cysteate <=> 3-Sulfopyruvate. L-Cysteate + 2-Oxoglutarate <=> 3-Sulfopyruvate + L-Glutamate (R02433, EC 2.6.1.1). Catalysed by aspartate aminotransferase: K756_04415.
- D-Alanine <=> D-Alanyl-D-alanine. ATP + 2 D-Alanine <=> ADP + Orthophosphate + D-Alanyl-D-alanine (R01150, EC 6.3.2.4). Catalysed by D-alanine-D-alanine ligase: ddl (K756_06470).
- 3-Sulfinylpyruvate <=> 3-Sulfino-L-alanine. 3-Sulfino-L-alanine + 2-Oxoglutarate <=> 3-Sulfinylpyruvate + L-Glutamate (R02619, EC 2.6.1.1). Catalysed by aspartate aminotransferase: K756_04415.
- L-Cysteine + [Enzyme]-cysteine <=> [Enzyme]-S-sulfanylcysteine. [Enzyme]-cysteine + L-Cysteine <=> [Enzyme]-S-sulfanylcysteine + L-Alanine (R07460, EC 2.8.1.7). Catalysed by cysteine desulfurase: K756_06850.
- Mercaptopyruvate <=> L-Cysteine. L-Cysteine + 2-Oxoglutarate <=> Mercaptopyruvate + Glutamate (R00896, EC 2.6.1.1). Catalysed by aspartate aminotransferase: K756_04415.
- Phosphoenolpyruvate <=> Pyruvate. Nucleoside triphosphate + Pyruvate <=> NDP + Phosphoenolpyruvate (R02320, EC 2.7.1.40). Catalysed by pyruvate kinase: K756_07800.
- Oxaloacetate <=> Pyruvate. Oxaloacetate + 2 Sodium cation <=> Pyruvate + CO2 + 2 Sodium cation (R12212, EC 7.2.4.2). Catalysed by carboxybiotin decarboxylase: K756_01235.
- Glyoxylate <=> Glycolate. Glycolate + NAD+ <=> Glyoxylate + NADH + H+ (R00717, EC 1.1.1.29). Catalysed by glycerate dehydrogenase: K756_02900.
- 2-Oxoglutarate <=> Succinyl-CoA. 2-Oxoglutarate + CoA + NAD+ <=> Succinyl-CoA + CO2 + NADH + H+ (R08549, EC 1.2.1.105). Catalysed by 2-oxoglutarate dehydrogenase E1 component: sucA; dihydrolipoyl dehydrogenase: K756_03440; 2-oxoglutarate dehydrogenase E2 component (dihydrolipoamide succinyltransferase): K756_05845.
- 2-Methylprop-2-enoyl-CoA <=> (S)-3-Hydroxyisobutyryl-CoA. 2-Methylprop-2-enoyl-CoA + H2O <=> (S)-3-Hydroxyisobutyryl-CoA (R04224, EC 4.2.1.17). Catalysed by 3-hydroxyacyl-CoA dehydrogenase / enoyl-CoA hydratase / 3-hydroxybutyryl-CoA epimerase: K756_05955.
- (S)-Methylmalonate semialdehyde <=> Propanoyl-CoA. (S)-Methylmalonate semialdehyde + CoA + NAD+ <=> Propanoyl-CoA + CO2 + NADH + H+ (R00935, EC 1.2.1.27). Catalysed by malonate-semialdehyde dehydrogenase (acetylating) / methylmalonate-semialdehyde dehydrogenase: K756_10545.
- Itaconate <=> Itaconyl-CoA. ATP + Itaconate + CoA <=> ADP + Orthophosphate + Itaconyl-CoA (R02404, EC 6.2.1.5). Catalysed by succinyl-CoA synthetase alpha subunit: K756_05855; succinyl-CoA synthetase beta subunit: sucC.
- 2-Deoxy-5-keto-D-gluconic acid 6-phosphate <=> 2-Deoxy-5-keto-D-gluconic acid. 2-Deoxy-5-keto-D-gluconic acid + ATP <=> 2-Deoxy-5-keto-D-gluconic acid 6-phosphate + ADP (R05661, EC 2.7.1.92). Catalysed by 5-dehydro-2-deoxygluconokinase: K756_10595.
- GTP <=> GMP. GTP + H2O <=> GMP + Diphosphate (R00426, EC 3.6.1.9). Catalysed by nucleoside triphosphate diphosphatase: K756_04820.
- GTP <=> Guanosine 3'-diphosphate 5'-triphosphate. ATP + GTP <=> AMP + Guanosine 3'-diphosphate 5'-triphosphate (R00429, EC 2.7.6.5). Catalysed by GTP diphosphokinase / guanosine-3',5'-bis(diphosphate) 3'-diphosphatase: K756_01620.
- Guanosine 3'-diphosphate 5'-triphosphate <=> Guanosine 3',5'-bis(diphosphate). Guanosine 3'-diphosphate 5'-triphosphate + H2O <=> Guanosine 3',5'-bis(diphosphate) + Orthophosphate (R03409, EC 3.6.1.11, 3.6.1.40). Catalysed by exopolyphosphatase / guanosine-5'-triphosphate,3'-diphosphate pyrophosphatase: K756_04745.
- Guanosine 3',5'-bis(diphosphate) <=> GDP. Guanosine 3',5'-bis(diphosphate) + H2O <=> GDP + Diphosphate (R00336, EC 3.1.7.2). Catalysed by GTP diphosphokinase / guanosine-3',5'-bis(diphosphate) 3'-diphosphatase: K756_01620.
- GDP <=> GTP. GTP + Pyruvate <=> GDP + Phosphoenolpyruvate (R00430, EC 2.7.1.40). Catalysed by pyruvate kinase: K756_07800.
- Guanine <=> GMP. GMP + Diphosphate <=> Guanine + 5-Phospho-alpha-D-ribose 1-diphosphate (R01229, EC 2.4.2.22, 2.4.2.8). Catalysed by hypoxanthine phosphoribosyltransferase: K756_04715; xanthine phosphoribosyltransferase: K756_09870.
- Xanthine <=> Xanthosine 5'-phosphate. Xanthosine 5'-phosphate + Diphosphate <=> Xanthine + 5-Phospho-alpha-D-ribose 1-diphosphate (R02142, EC 2.4.2.22, 2.4.2.8). Catalysed by hypoxanthine phosphoribosyltransferase: K756_04715; xanthine phosphoribosyltransferase: K756_09870.
- Xanthosine 5'-phosphate <=> Xanthosine. Xanthosine 5'-phosphate + H2O <=> Xanthosine + Orthophosphate (R02719, EC 3.1.3.5). Catalysed by 5'/3'-nucleotidase: surE.
- Xanthosine <=> Xanthine. Xanthosine + Orthophosphate <=> Xanthine + alpha-D-Ribose 1-phosphate (R02297, EC 2.4.2.1). Catalysed by purine-nucleoside phosphorylase: deoD.
- dGTP <=> dGMP. dGTP + H2O <=> dGMP + Diphosphate (R01855, EC 3.6.1.-). Catalysed by XTP/dITP diphosphohydrolase: K756_07555.
- dGTP <=> Deoxyguanosine. dGTP + H2O <=> Deoxyguanosine + Triphosphate (R01856, EC 3.1.5.1). Catalysed by dGTPase: K756_01980.
- Deoxyguanosine <=> dGMP. dGMP + H2O <=> Deoxyguanosine + Orthophosphate (R01968, EC 3.1.3.5). Catalysed by 5'/3'-nucleotidase: surE.
- Deoxyguanosine <=> Guanine. Deoxyguanosine + Orthophosphate <=> Guanine + 2-Deoxy-D-ribose 1-phosphate (R01969, EC 2.4.2.1). Catalysed by purine-nucleoside phosphorylase: deoD.
- GTP <=> dGTP. GTP + Formate <=> dGTP + CO2 + H2O (R11633, EC 1.1.98.6). Catalysed by ribonucleoside-triphosphate reductase (formate): K756_00800.
- Dihydrofolate <=> Folate. Dihydrofolate + NAD+ <=> Folate + NADH + H+ (R02235, EC 1.5.1.3). Catalysed by dihydrofolate reductase: K756_05990.
- Folate <=> Tetrahydrofolate. Tetrahydrofolate + 2 NAD+ <=> Folate + 2 NADH + 2 H+ (R00937, EC 1.5.1.3). Catalysed by dihydrofolate reductase: K756_05990.
- Tetrahydrofolate <=> 10-Formyltetrahydrofolate. 10-Formyltetrahydrofolate + H2O <=> Formate + Tetrahydrofolate (R00944, EC 3.5.1.10). Catalysed by formyltetrahydrofolate deformylase: purU (K756_00880).
- Folinic acid <=> 5,10-Methenyltetrahydrofolate. ATP + Folinic acid + H+ <=> ADP + Orthophosphate + 5,10-Methenyltetrahydrofolate (R02301, EC 6.3.3.2). Catalysed by 5-formyltetrahydrofolate cyclo-ligase: K756_00815.
- Tetrahydrofolate <=> 10-Formyltetrahydrofolate. L-Methionyl-tRNA + 10-Formyltetrahydrofolate <=> Tetrahydrofolate + N-Formylmethionyl-tRNA (R03940, EC 2.1.2.9). Catalysed by methionyl-tRNA formyltransferase: fmt (K756_09015).
- Tetrahydrofolate <=> 5,10-Methenyltetrahydrofolate. 5'-Phosphoribosylglycinamide + 5,10-Methenyltetrahydrofolate + H2O <=> 5'-Phosphoribosyl-N-formylglycinamide + Tetrahydrofolate (R04326, EC 2.1.2.2). Catalysed by phosphoribosylglycinamide formyltransferase 1: K756_01225.
- Folate <=> Tetrahydrofolate. Tetrahydrofolate + 2 NADP+ <=> Folate + 2 NADPH + 2 H+ (R00940, EC 1.5.1.3). Catalysed by dihydrofolate reductase: K756_05990.
- Dihydrofolate <=> Folate. Dihydrofolate + NADP+ <=> Folate + NADPH + H+ (R02236, EC 1.5.1.3). Catalysed by dihydrofolate reductase: K756_05990.
- Thiosulfate <=> Sulfite. Thiosulfate + Cyanide ion <=> Sulfite + Thiocyanate (R01931, EC 2.8.1.1). Catalysed by thiosulfate sulfurtransferase: K756_08295.
- P1,P4-Bis(5'-adenosyl)tetraphosphate <=> ADP. P1,P4-Bis(5'-adenosyl)tetraphosphate + H2O <=> 2 ADP (R00125, EC 3.6.1.41). Catalysed by bis(5'-nucleosyl)-tetraphosphatase (symmetrical): apaH (K756_05795).
- Adenosine <=> Adenine. Adenosine + Orthophosphate <=> Adenine + alpha-D-Ribose 1-phosphate (R01561, EC 2.4.2.1). Catalysed by purine-nucleoside phosphorylase: deoD; purine-nucleoside/S-methyl-5'-thioadenosine phosphorylase / adenosine deaminase: K756_03195.
- AMP <=> Adenine. AMP + Diphosphate <=> Adenine + 5-Phospho-alpha-D-ribose 1-diphosphate (R00190, EC 2.4.2.7). Catalysed by adenine phosphoribosyltransferase: K756_07055.
- ATP <=> AMP. ATP + H2O <=> AMP + Diphosphate (R00087, EC 3.6.1.9). Catalysed by nucleoside triphosphate diphosphatase: K756_04820.
- 3',5'-Cyclic AMP <=> AMP. 3',5'-Cyclic AMP + H2O <=> AMP (R00191, EC 3.1.4.53). Catalysed by 3',5'-cyclic-AMP phosphodiesterase: K756_08110.
- dATP <=> dADP. dATP + Pyruvate <=> dADP + Phosphoenolpyruvate (R01138, EC 2.7.1.40). Catalysed by pyruvate kinase: K756_07800.
- dADP <=> dAMP. ATP + dAMP <=> ADP + dADP (R01547, EC 2.7.4.3). Catalysed by adenylate kinase: adk.
- dAMP <=> Deoxyadenosine. dAMP + H2O <=> Deoxyadenosine + Orthophosphate (R02088, EC 3.1.3.5). Catalysed by 5'/3'-nucleotidase: surE.
- Deoxyadenosine <=> Adenine. Deoxyadenosine + Orthophosphate <=> Adenine + 2-Deoxy-D-ribose 1-phosphate (R02557, EC 2.4.2.1). Catalysed by purine-nucleoside phosphorylase: deoD.
- ATP <=> dATP. ATP + Formate <=> dATP + CO2 + H2O (R11634, EC 1.1.98.6). Catalysed by ribonucleoside-triphosphate reductase (formate): K756_00800.
- 1-(5'-Phosphoribosyl)-5-amino-4-imidazolecarboxamide <=> 5-Amino-4-imidazolecarboxyamide. 1-(5'-Phosphoribosyl)-5-amino-4-imidazolecarboxamide + Diphosphate <=> 5-Amino-4-imidazolecarboxyamide + 5-Phospho-alpha-D-ribose 1-diphosphate (R04378, EC 2.4.2.7). Catalysed by adenine phosphoribosyltransferase: K756_07055.
- Inosine <=> Hypoxanthine. Inosine + H2O <=> Hypoxanthine + D-Ribose (R01770, EC 3.2.2.2). Catalysed by inosine/uridine nucleosidase: K756_00565.
- Hypoxanthine <=> Deoxyinosine. Deoxyinosine + Orthophosphate <=> Hypoxanthine + 2-Deoxy-D-ribose 1-phosphate (R02748, EC 2.4.2.1). Catalysed by purine-nucleoside phosphorylase: deoD.
- IMP <=> Hypoxanthine. IMP + Diphosphate <=> Hypoxanthine + 5-Phospho-alpha-D-ribose 1-diphosphate (R01132, EC 2.4.2.8). Catalysed by hypoxanthine phosphoribosyltransferase: K756_04715.
- Dimethylallyl diphosphate <=> tRNA containing 6-isopentenyladenosine. Dimethylallyl diphosphate + tRNA adenine <=> Diphosphate + tRNA containing 6-isopentenyladenosine (R01122, EC 2.5.1.75). Catalysed by tRNA dimethylallyltransferase: miaA (K756_00610).
- 3-Methyl-2-oxobutanoic acid <=> L-Valine. L-Valine + Pyruvate <=> 3-Methyl-2-oxobutanoic acid + L-Alanine (R01215, EC 2.6.1.66). Catalysed by alanine-synthesizing transaminase: K756_00375.
- 2-Oxobutanoate <=> Propanoyl-CoA. 2-Oxobutanoate + CoA <=> Propanoyl-CoA + Formate (R06987, EC 2.3.1.54). Catalysed by formate C-acetyltransferase: K756_06295.
- D-Fructose <=> D-Fructose 6-phosphate. ATP + D-Fructose <=> ADP + D-Fructose 6-phosphate (R00760, EC 2.7.1.4). Catalysed by fructokinase: K756_11375.
- D-Fructose 1-phosphate <=> Glycerone phosphate. D-Fructose 1-phosphate <=> Glycerone phosphate + D-Glyceraldehyde (R02568, EC 4.1.2.13). Catalysed by fructose-bisphosphate aldolase, class II: K756_08030.
- D-Mannose <=> D-Mannose 6-phosphate. Protein N(pi)-phospho-L-histidine + D-Mannose <=> Protein histidine + D-Mannose 6-phosphate (R02630, EC 2.7.1.191). Catalysed by mannose PTS system EIIA component: K756_06120; mannose PTS system EIIAB component: K756_11630; mannose PTS system EIIC component: K756_06105, K756_11625; mannose PTS system EIID component: K756_06110, K756_11620.
- alpha-D-Glucose <=> beta-D-Glucose (R01602, EC 5.1.3.3). Catalysed by aldose 1-epimerase: K756_11385.
- alpha-D-Glucose 6-phosphate <=> alpha-D-Glucose. Protein N(pi)-phospho-L-histidine + D-Glucose <=> Protein histidine + alpha-D-Glucose 6-phosphate (R02738, EC 2.7.1.199). Catalysed by sugar PTS system EIIA component: K756_02130.
- CTP <=> CMP. CTP + H2O <=> CMP + Diphosphate (R00515, EC 3.6.1.9). Catalysed by nucleoside triphosphate diphosphatase: K756_04820.
- CMP <=> Cytidine. CMP + H2O <=> Cytidine + Orthophosphate (R00511, EC 3.1.3.5, 3.1.3.-). Catalysed by 5'/3'-nucleotidase: surE; pyrimidine 5'-nucleotidase: K756_08125.
- Cytidine <=> Uridine. Cytidine + H2O <=> Uridine + Ammonia (R01878, EC 3.5.4.5). Catalysed by cytidine deaminase: K756_10700.
- Uridine <=> Uracil. Uridine + H2O <=> Uracil + D-Ribose (R01080, EC 3.2.2.3). Catalysed by inosine/uridine nucleosidase: K756_00565.
- Uracil <=> Pseudouridine 5'-phosphate. Uracil + D-Ribose 5-phosphate <=> Pseudouridine 5'-phosphate + H2O (R01055, EC 4.2.1.70). Catalysed by pseudouridylate synthase: K756_00580.
- CMP <=> Cytidine. ATP + Cytidine <=> ADP + CMP (R00513, EC 2.7.1.48). Catalysed by uridine kinase: K756_03220.
- CMP <=> Cytidine. UTP + Cytidine <=> UDP + CMP (R00516). Catalysed by uridine kinase: K756_03220.
- CMP <=> Cytidine. GTP + Cytidine <=> GDP + CMP (R00517, EC 2.7.1.48). Catalysed by uridine kinase: K756_03220.
- CMP <=> Cytidine. dATP + Cytidine <=> dADP + CMP (R01548). Catalysed by uridine kinase: K756_03220.
- CMP <=> Cytidine. dGTP + Cytidine <=> dGDP + CMP (R02091). Catalysed by uridine kinase: K756_03220.
- CMP <=> Cytidine. dCTP + Cytidine <=> dCDP + CMP (R02371). Catalysed by uridine kinase: K756_03220.
- CMP <=> Cytidine. dUTP + Cytidine <=> dUDP + CMP (R02372). Catalysed by uridine kinase: K756_03220.
- CDP <=> CMP. ATP + CMP <=> ADP + CDP (R00512, EC 2.7.4.25). Catalysed by CMP/dCMP kinase: cmk (K756_03610).
- dCTP <=> dUTP. dCTP + H2O <=> dUTP + Ammonia (R02325, EC 3.5.4.13). Catalysed by dCTP deaminase: dcd (K756_03215).
- dUDP <=> dUMP. ATP + dUMP <=> ADP + dUDP (R02098, EC 2.7.4.9). Catalysed by dTMP kinase: K756_11680.
- dUTP <=> UTP. UTP + Formate <=> dUTP + CO2 + H2O (R11635, EC 1.1.98.6). Catalysed by ribonucleoside-triphosphate reductase (formate): K756_00800.
- CTP <=> dCTP. CTP + Formate <=> dCTP + CO2 + H2O (R11636, EC 1.1.98.6). Catalysed by ribonucleoside-triphosphate reductase (formate): K756_00800.
- Glutaconyl-1-CoA <=> Crotonoyl-CoA. Glutaconyl-1-CoA <=> Crotonoyl-CoA + CO2 (R03028, EC 1.3.8.6, 7.2.4.5). Catalysed by carboxybiotin decarboxylase: K756_01235.
- L-Serine <=> 5,10-Methylenetetrahydromethanopterin. L-Serine + 5,6,7,8-Tetrahydromethanopterin <=> 5,10-Methylenetetrahydromethanopterin + Glycine + H2O (R09099, EC 2.1.2.1). Catalysed by glycine hydroxymethyltransferase: glyA.
- Chitobiose <=> N-Acetyl-D-glucosamine. Chitobiose + H2O <=> 2 N-Acetyl-D-glucosamine (R00022, EC 3.2.1.52). Catalysed by beta-N-acetylhexosaminidase: K756_02395.
- Uroporphyrinogen I <=> Coproporphyrinogen I. Uroporphyrinogen I <=> Coproporphyrinogen I + 4 CO2 (R04972, EC 4.1.1.37). Catalysed by uroporphyrinogen decarboxylase: hemE.
- Hydroxyproline <=> L-1-Pyrroline-3-hydroxy-5-carboxylate. Hydroxyproline + NAD+ <=> L-1-Pyrroline-3-hydroxy-5-carboxylate + NADH + H+ (R03291, EC 1.5.1.2). Catalysed by pyrroline-5-carboxylate reductase: K756_02600.
- Hydroxyproline <=> L-1-Pyrroline-3-hydroxy-5-carboxylate. Hydroxyproline + NADP+ <=> L-1-Pyrroline-3-hydroxy-5-carboxylate + NADPH + H+ (R03293, EC 1.5.1.2). Catalysed by pyrroline-5-carboxylate reductase: K756_02600.
- UMP <=> UTP. UTP + H2O <=> UMP + Diphosphate (R00662, EC 3.6.1.9). Catalysed by nucleoside triphosphate diphosphatase: K756_04820.
- UMP <=> Uridine. UMP + H2O <=> Uridine + Orthophosphate (R00963, EC 3.1.3.5, 3.1.3.-). Catalysed by 5'/3'-nucleotidase: surE; pyrimidine 5'-nucleotidase: K756_08125.
- UMP <=> Uracil. UMP + Diphosphate <=> Uracil + 5-Phospho-alpha-D-ribose 1-diphosphate (R00966, EC 2.4.2.9). Catalysed by uracil phosphoribosyltransferase: K756_02405.
- UMP <=> Uridine. UTP + Uridine <=> UDP + UMP (R00967). Catalysed by uridine kinase: K756_03220.
- UMP <=> Uridine. GTP + Uridine <=> GDP + UMP (R00968, EC 2.7.1.48). Catalysed by uridine kinase: K756_03220.
- UMP <=> Uridine. ITP + Uridine <=> IDP + UMP (R00970). Catalysed by uridine kinase: K756_03220.
- UMP <=> Uridine. dGTP + Uridine <=> dGDP + UMP (R01880). Catalysed by uridine kinase: K756_03220.
- UMP <=> Uridine. dTTP + Uridine <=> dTDP + UMP (R02097). Catalysed by uridine kinase: K756_03220.
- UMP <=> Uridine. dCTP + Uridine <=> dCDP + UMP (R02327). Catalysed by uridine kinase: K756_03220.
- UMP <=> Uridine. dUTP + Uridine <=> dUDP + UMP (R02332). Catalysed by uridine kinase: K756_03220.
- Riboflavin <=> FMN. FMN + H2O <=> Riboflavin + Orthophosphate (R00548, EC 3.1.3.2). Catalysed by acid phosphatase (class B): aphA (K756_10080).
- Thiamin diphosphate <=> Thiamin monophosphate. Thiamin diphosphate + H2O <=> Thiamin monophosphate + Orthophosphate (R00615, EC 3.6.1.-). Catalysed by ribosome biogenesis GTPase / thiamine phosphate phosphatase: K756_01290.
- Thiamin diphosphate <=> Thiamin triphosphate. Thiamin diphosphate + ADP <=> Thiamin triphosphate + AMP (R11319, EC 2.7.4.3). Catalysed by adenylate kinase: adk.
